# De Novo Triacylglycerol Biosynthesis TG(14:1(9Z)/24:0/14:1(9Z)) (SMP0020759, PW021634)

Organism: Homo sapiens
Category: Metabolite Pathway / Metabolic

## Reactions and transport
1. NADH + Dihydroxyacetone phosphate + Hydrogen Ion => NAD + Glycerol 3-phosphate; enzyme: Glycerol-3-phosphate dehydrogenase [NAD(+)], cytoplasmic (GPD1)
2. Myristoleoyl-CoA + Glycerol 3-phosphate => Coenzyme A + LPA(14:1(9Z)/0:0); enzyme: Glycerol-3-phosphate acyltransferase 1, mitochondrial (GPAM)
3. Tetracosanoyl-CoA + LPA(14:1(9Z)/0:0) => Coenzyme A + PA(14:1(9Z)/24:0); enzyme: 1-acyl-sn-glycerol-3-phosphate acyltransferase alpha (AGPAT1)
4. Water + PA(14:1(9Z)/24:0) => DG(14:1(9Z)/24:0/0:0) + Phosphate; enzyme: Phosphatidate phosphatase LPIN1 (LPIN1)
5. DG(14:1(9Z)/24:0/0:0) + Myristoleoyl-CoA => Coenzyme A + TG(14:1(9Z)/24:0/14:1(9Z)); enzyme: Diacylglycerol O-acyltransferase 1 (DGAT1)

## Linked pathways
Glycolysis via Dihydroxyacetone phosphate

## Proteins
Glycerol-3-phosphate acyltransferase 1, mitochondrial (GPAM, Q9HCL2); Glycerol-3-phosphate dehydrogenase [NAD(+)], cytoplasmic (GPD1, P21695); 1-acyl-sn-glycerol-3-phosphate acyltransferase alpha (AGPAT1, Q99943); Diacylglycerol O-acyltransferase 1 (DGAT1, O75907); Phosphatidate phosphatase LPIN1 (LPIN1, Q14693)

## Metabolites
Coenzyme A; DG(14:1(9Z)/24:0/0:0); Dihydroxyacetone phosphate; Glycerol 3-phosphate; Hydrogen Ion; LPA(14:1(9Z)/0:0); Myristoleoyl-CoA; NAD; NADH; PA(14:1(9Z)/24:0); Phosphate; TG(14:1(9Z)/24:0/14:1(9Z)); Tetracosanoyl-CoA; Water

## Summary
A triglyceride (TG, triacylglycerol, TAG, or triacylglyceride) is an ester derived from glycerol and three fatty acids. Triglycerides are the main constituents of body fat in humans and other animals, as well as vegetable fat. They are also present in the blood to enable the bidirectional transference of adipose fat and blood glucose from the liver, and are a major component of human skin oils. (Wikipedia) De novo biosynthesis of triglycerides is also known as the phosphatidic acid pathway, and it is mainly associated with the liver and adipose tissue. All membrane-localized enzymes are coloured dark green in the image. First, dihydroxyacetone phosphate (or glycerone phosphate) from glycolysis is used by the cytosolic enzyme glycerol-3-phosphate dehydrogenase [NAD(+)] to synthesize sn-glycerol 3-phosphate. Second, the mitochondrial outer membrane enzyme glycerol-3-phosphate acyltransferase esterifies an acyl-group to the sn-1 position of sn-glycerol 3-phosphate to form 1-acyl-sn-glycerol 3-phosphate (lysophosphatidic acid or LPA). The next three steps are localized to the endoplasmic reticulum membrane. The enzyme 1-acyl-sn-glycerol-3-phosphate acyltransferase converts LPA into phosphatidic acid (1,2-diacyl-sn-glycerol 3-phosphate) by esterifying an acyl-group to the sn-2 position of the glycerol backbone. Next, magnesium-dependent phosphatidate phosphatase catalyzes the conversion of phosphatidic acid into diacylglycerol. Last, the enzyme diacylglycerol O-acyltransferase synthesizes triacylglycerol from diacylglycerol and a fatty acyl-CoA.

## References
PMID 18238778, PMID 21873652, PMID 16214399, PMID 8944226, PMID 24549054, PMID 7772607, PMID 14702039, PMID 17974005